Organism: Pseudomonas aeruginosa
Category: Metabolite Pathway / Metabolic
Propagated by homology from SMP0001234

Description:
Phospholipids are membrane components in P. aeruginosa. All phospholipids contain sn-glycerol-3-phosphate esterified with fatty acids at the sn-1 and sn-2 positions. The reaction starts from a glycerone phosphate (dihydroxyacetone phosphate) produced in glycolysis. The glycerone phosphate is transformed into an sn-glycerol 3-phosphate (glycerol 3 phosphate) by NADPH-driven glycerol-3-phosphate dehydrogenase. sn-Glycerol 3-phosphate is transformed to a 1-acyl-sn-glycerol 3-phosphate (lysophosphatidic acid). This can be achieved by an sn-glycerol-3-phosphate acyltransferase that interacts either with a long-chain acyl-CoA or with an acyl-[acp]. The 1-acyl-sn-glycerol 3-phosphate is transformed into a 1,2-diacyl-sn-glycerol 3-phosphate (phosphatidic acid) through a 1-acylglycerol-3-phosphate O-acyltransferase. This compound is then converted into a CPD-diacylglycerol through a CTP phosphatidate cytididyltransferase. CPD-diacylglycerol can be transformed either into an L-1-phosphatidylserine or an L-1-phosphatidylglycerol-phosphate through a phosphatidylserine synthase or a phosphatidylglycerophosphate synthase, respectively. The L-1-phosphatidylserine transforms into L-1-phosphatidylethanolamine through a phosphatidylserine decarboxylase. On the other hand, L-1-phosphatidylglycerol-phosphate gets transformed into an L-1-phosphatidyl-glycerol through a phosphatidylglycerophosphatase. These 2 products combine to produce a cardiolipin and an ethanolamine. The L-1 phosphatidyl-glycerol can also interact with cardiolipin synthase resulting in a glycerol and a cardiolipin.

Reactions and transport:
1. Dihydroxyacetone phosphate + Hydrogen Ion + NADPH => NADP + Glycerol 3-phosphate; catalyst: glycerol-3-phosphate dehydrogenase (aerobic); EC 1.1.1.94
2. CDP-DG(19:0cycw7/14:0) + Glycerol 3-phosphate => Cytidine monophosphate + Hydrogen Ion + PGP(19:0cycw7/14:0); EC 2.7.8.5
3. Water + PGP(19:0cycw7/14:0) => PG(19:0cycw7/14:0) + Phosphate; catalyst: phosphatidylglycerophosphatase
4. PG(19:0cycw7/14:0) + PG(16:0/14:0) => Glycerol + CL(16:0/14:0/19:0cycw7/14:0); catalyst: cardiolipin synthase (clsA); EC 2.7.8.-
5. acyl-[acp] + Glycerol 3-phosphate => a holo-[acyl-carrier protein] + LPA(16:0/0:0); catalyst: Glycerol-3-phosphate acyltransferase (plsB); EC 2.3.1.15
6. LPA(16:0/0:0) + acyl-[acp] => a holo-[acyl-carrier protein] + PA(16:0/14:0); EC 2.3.1.51
7. Cytidine triphosphate + Hydrogen Ion + PA(16:0/14:0) => CDP-DG(16:0/14:0) + Pyrophosphate
8. L-Serine + CDP-DG(16:0/14:0) => Cytidine monophosphate + Hydrogen Ion + PS(16:0/14:0)
9. PS(16:0/14:0) + Hydrogen Ion => Carbon dioxide + PE(16:0/14:0); catalyst: Phosphatidylserine decarboxylase proenzyme (psd)
10. PG(19:0cycw7/14:0) + PE(16:0/14:0) => Ethanolamine + CL(16:0/14:0/19:0cycw7/14:0)
11. LPA(16:0/0:0) + Tetradecanoyl-CoA => Coenzyme A + PA(16:0/14:0)
12. Palmityl-CoA + Glycerol 3-phosphate => Coenzyme A + LPA(16:0/0:0); catalyst: Glycerol-3-phosphate acyltransferase (plsB)

Linked pathways:
Glycolysis and Pyruvate Dehydrogenase (SMP0000807) via Dihydroxyacetone phosphate

Proteins:
Cardiolipin synthase A (clsA, B7V5T6); acyl-[acp]; Phosphatidylserine decarboxylase proenzyme (psd, A6VD70); Glycerol-3-phosphate acyltransferase (plsB, B7V2U0)

Metabolites:
CDP-DG(16:0/14:0); CDP-DG(19:0cycw7/14:0); CL(16:0/14:0/19:0cycw7/14:0); Carbon dioxide; Coenzyme A; Cytidine monophosphate; Cytidine triphosphate; Dihydroxyacetone phosphate; Ethanolamine; Glycerol; Glycerol 3-phosphate; Hydrogen Ion; L-Serine; LPA(16:0/0:0); NADP; NADPH; PA(16:0/14:0); PE(16:0/14:0); PG(16:0/14:0); PG(19:0cycw7/14:0); PGP(19:0cycw7/14:0); PS(16:0/14:0); Palmityl-CoA; Phosphate; Pyrophosphate; Tetradecanoyl-CoA; Water; a holo-[acyl-carrier protein]

References:
PMID 17038190, PMID 28767643, PMID 8654980, PMID 10984043, PMID 19047519

Pathway: Phospholipid Biosynthesis CL(16:0/14:0/19:0cycw7/14:0) (SMP0121545, PW122853)